# Cardiolipin Biosynthesis CL(16:0/17:0/22:0/i-24:0) (SMP0301890)

Organism: Mus musculus
Category: Metabolite Pathway / Metabolic

## Summary
Cardiolipin (CL) is an important component of the inner mitochondrial membrane where it constitutes about 20% of the total lipid composition. It is essential for the optimal function of numerous enzymes that are involved in mitochondrial energy metabolism (Wikipedia). Cardiolipin biosynthesis occurs mainly in the mitochondria, but there also exists an alternative synthesis route for CDP-diacylglycerol that takes place in the endoplasmic reticulum. This second route may supplement this pathway. All membrane-localized enzymes are coloured dark green in the image. First, dihydroxyacetone phosphate (or glycerone phosphate) from glycolysis is used by the cytosolic enzyme glycerol-3-phosphate dehydrogenase [NAD(+)] to synthesize sn-glycerol 3-phosphate. Second, the mitochondrial outer membrane enzyme glycerol-3-phosphate acyltransferase esterifies an acyl-group to the sn-1 position of sn-glycerol 3-phosphate to form 1-acyl-sn-glycerol 3-phosphate (lysophosphatidic acid or LPA). Third, the enzyme 1-acyl-sn-glycerol-3-phosphate acyltransferase converts LPA into phosphatidic acid (PA or 1,2-diacyl-sn-glycerol 3-phosphate) by esterifying an acyl-group to the sn-2 position of the glycerol backbone. PA is then transferred to the inner mitochondrial membrane to continue cardiolipin synthesis. Fourth, magnesium-dependent phosphatidate cytidylyltransferase catalyzes the conversion of PA into CDP-diacylglycerol. Fifth, CDP-diacylglycerol--glycerol-3-phosphate 3-phosphatidyltransferase synthesizes phosphatidylglycerophosphate (PGP). Sixth, phosphatidylglycerophosphatase and protein-tyrosine phosphatase dephosphorylates PGP to form phosphatidylglycerol (PG). Last, cardiolipin synthase catalyzes the synthesis of cardiolipin by transferring a phosphatidyl group from a second CDP-diacylglycerol to PG. It requires a divalent metal cation cofactor.

## References
PMID 3027100, PMID 3755721, PMID 3015943, PMID 1721057, PMID 16682971, PMID 16141072